ecHuman-GEM-isozyme (HanhanXioyoge/ECOMAP): Reactions with no subsystem (part 48 of 94)
Organism: Homo sapiens
22044 reactions and 1890 genes.

11575. MAR02773_EXP_2, EC 2.3.1.7
   (13Z,16Z)-docosadienoyl-CoA + L-carnitine -> (13Z,16Z)-docosadienoylcarnitine + CoA + H+  (mitochondria)
   Genes: CPT2

11576. (reversible), EC 2.3.1.7
   (13Z,16Z)-docosadienoylcarnitine + CoA + H+ -> (13Z,16Z)-docosadienoyl-CoA + L-carnitine  (mitochondria)
   Genes: CPT2

11577. MAR03424_EXP_1, EC 4.2.1.17, 1.1.1.35, 1.1.1.211, 1.3.8.7, 1.3.8.8, 1.3.8.9, 2.3.1.16
   (13Z,16Z)-docosadienoyl-CoA + 10 CoA + 8 FAD + 10 H2O + 10 NAD+ -> 11 acetyl-CoA + 8 FADH2 + 10 H+ + 10 NADH  (mitochondria)
   Genes: ACAA1

11578. MAR03424_EXP_10, EC 4.2.1.17, 1.1.1.35, 1.1.1.211, 1.3.8.7, 1.3.8.8, 1.3.8.9, 2.3.1.16
   (13Z,16Z)-docosadienoyl-CoA + 10 CoA + 8 FAD + 10 H2O + 10 NAD+ -> 11 acetyl-CoA + 8 FADH2 + 10 H+ + 10 NADH  (mitochondria)
   Genes: ACAA2

11579. MAR03424_EXP_11, EC 4.2.1.17, 1.1.1.35, 1.1.1.211, 1.3.8.7, 1.3.8.8, 1.3.8.9, 2.3.1.16
   (13Z,16Z)-docosadienoyl-CoA + 10 CoA + 8 FAD + 10 H2O + 10 NAD+ -> 11 acetyl-CoA + 8 FADH2 + 10 H+ + 10 NADH  (mitochondria)
   Genes: ACAD9

11580. MAR03424_EXP_2, EC 4.2.1.17, 1.1.1.35, 1.1.1.211, 1.3.8.7, 1.3.8.8, 1.3.8.9, 2.3.1.16
   (13Z,16Z)-docosadienoyl-CoA + 10 CoA + 8 FAD + 10 H2O + 10 NAD+ -> 11 acetyl-CoA + 8 FADH2 + 10 H+ + 10 NADH  (mitochondria)
   Genes: HSD17B10

11581. MAR03424_EXP_3, EC 4.2.1.17, 1.1.1.35, 1.1.1.211, 1.3.8.7, 1.3.8.8, 1.3.8.9, 2.3.1.16
   (13Z,16Z)-docosadienoyl-CoA + 10 CoA + 8 FAD + 10 H2O + 10 NAD+ -> 11 acetyl-CoA + 8 FADH2 + 10 H+ + 10 NADH  (mitochondria)
   Genes: ACADVL

11582. MAR03424_EXP_4, EC 4.2.1.17, 1.1.1.35, 1.1.1.211, 1.3.8.7, 1.3.8.8, 1.3.8.9, 2.3.1.16
   (13Z,16Z)-docosadienoyl-CoA + 10 CoA + 8 FAD + 10 H2O + 10 NAD+ -> 11 acetyl-CoA + 8 FADH2 + 10 H+ + 10 NADH  (mitochondria)
   Genes: HADHA

11583. MAR03424_EXP_5, EC 4.2.1.17, 1.1.1.35, 1.1.1.211, 1.3.8.7, 1.3.8.8, 1.3.8.9, 2.3.1.16
   (13Z,16Z)-docosadienoyl-CoA + 10 CoA + 8 FAD + 10 H2O + 10 NAD+ -> 11 acetyl-CoA + 8 FADH2 + 10 H+ + 10 NADH  (mitochondria)
   Genes: ACADL

11584. MAR03424_EXP_6, EC 4.2.1.17, 1.1.1.35, 1.1.1.211, 1.3.8.7, 1.3.8.8, 1.3.8.9, 2.3.1.16
   (13Z,16Z)-docosadienoyl-CoA + 10 CoA + 8 FAD + 10 H2O + 10 NAD+ -> 11 acetyl-CoA + 8 FADH2 + 10 H+ + 10 NADH  (mitochondria)
   Genes: ACADM

11585. MAR03424_EXP_7, EC 4.2.1.17, 1.1.1.35, 1.1.1.211, 1.3.8.7, 1.3.8.8, 1.3.8.9, 2.3.1.16
   (13Z,16Z)-docosadienoyl-CoA + 10 CoA + 8 FAD + 10 H2O + 10 NAD+ -> 11 acetyl-CoA + 8 FADH2 + 10 H+ + 10 NADH  (mitochondria)
   Genes: ECHS1

11586. MAR03424_EXP_8, EC 4.2.1.17, 1.1.1.35, 1.1.1.211, 1.3.8.7, 1.3.8.8, 1.3.8.9, 2.3.1.16
   (13Z,16Z)-docosadienoyl-CoA + 10 CoA + 8 FAD + 10 H2O + 10 NAD+ -> 11 acetyl-CoA + 8 FADH2 + 10 H+ + 10 NADH  (mitochondria)
   Genes: HADHB

11587. MAR03424_EXP_9, EC 4.2.1.17, 1.1.1.35, 1.1.1.211, 1.3.8.7, 1.3.8.8, 1.3.8.9, 2.3.1.16
   (13Z,16Z)-docosadienoyl-CoA + 10 CoA + 8 FAD + 10 H2O + 10 NAD+ -> 11 acetyl-CoA + 8 FADH2 + 10 H+ + 10 NADH  (mitochondria)
   Genes: HADH

11588. MAR02776_EXP_1, EC 2.3.1.7
   10,13,16-docosatrienoyl-CoA + L-carnitine -> 10,13,16-docosatrienoylcarnitine + CoA  (mitochondria)
   Genes: CRAT

11589. (reversible), EC 2.3.1.7
   10,13,16-docosatrienoylcarnitine + CoA -> 10,13,16-docosatrienoyl-CoA + L-carnitine  (mitochondria)
   Genes: CRAT

11590. MAR02776_EXP_2, EC 2.3.1.7
   10,13,16-docosatrienoyl-CoA + L-carnitine -> 10,13,16-docosatrienoylcarnitine + CoA  (mitochondria)
   Genes: CPT2

11591. (reversible), EC 2.3.1.7
   10,13,16-docosatrienoylcarnitine + CoA -> 10,13,16-docosatrienoyl-CoA + L-carnitine  (mitochondria)
   Genes: CPT2

11592. MAR03425_EXP_1, EC 4.2.1.17, 1.1.1.35, 1.1.1.211, 1.3.8.7, 1.3.8.8, 1.3.8.9, 2.3.1.16
   10,13,16-docosatrienoyl-CoA + 10 CoA + 7 FAD + 10 H2O + 10 NAD+ -> 11 acetyl-CoA + 7 FADH2 + 10 H+ + 10 NADH  (mitochondria)
   Genes: ACAA1

11593. MAR03425_EXP_10, EC 4.2.1.17, 1.1.1.35, 1.1.1.211, 1.3.8.7, 1.3.8.8, 1.3.8.9, 2.3.1.16
   10,13,16-docosatrienoyl-CoA + 10 CoA + 7 FAD + 10 H2O + 10 NAD+ -> 11 acetyl-CoA + 7 FADH2 + 10 H+ + 10 NADH  (mitochondria)
   Genes: ACAA2

11594. MAR03425_EXP_11, EC 4.2.1.17, 1.1.1.35, 1.1.1.211, 1.3.8.7, 1.3.8.8, 1.3.8.9, 2.3.1.16
   10,13,16-docosatrienoyl-CoA + 10 CoA + 7 FAD + 10 H2O + 10 NAD+ -> 11 acetyl-CoA + 7 FADH2 + 10 H+ + 10 NADH  (mitochondria)
   Genes: ACAD9

11595. MAR03425_EXP_2, EC 4.2.1.17, 1.1.1.35, 1.1.1.211, 1.3.8.7, 1.3.8.8, 1.3.8.9, 2.3.1.16
   10,13,16-docosatrienoyl-CoA + 10 CoA + 7 FAD + 10 H2O + 10 NAD+ -> 11 acetyl-CoA + 7 FADH2 + 10 H+ + 10 NADH  (mitochondria)
   Genes: HSD17B10

11596. MAR03425_EXP_3, EC 4.2.1.17, 1.1.1.35, 1.1.1.211, 1.3.8.7, 1.3.8.8, 1.3.8.9, 2.3.1.16
   10,13,16-docosatrienoyl-CoA + 10 CoA + 7 FAD + 10 H2O + 10 NAD+ -> 11 acetyl-CoA + 7 FADH2 + 10 H+ + 10 NADH  (mitochondria)
   Genes: ACADVL

11597. MAR03425_EXP_4, EC 4.2.1.17, 1.1.1.35, 1.1.1.211, 1.3.8.7, 1.3.8.8, 1.3.8.9, 2.3.1.16
   10,13,16-docosatrienoyl-CoA + 10 CoA + 7 FAD + 10 H2O + 10 NAD+ -> 11 acetyl-CoA + 7 FADH2 + 10 H+ + 10 NADH  (mitochondria)
   Genes: HADHA

11598. MAR03425_EXP_5, EC 4.2.1.17, 1.1.1.35, 1.1.1.211, 1.3.8.7, 1.3.8.8, 1.3.8.9, 2.3.1.16
   10,13,16-docosatrienoyl-CoA + 10 CoA + 7 FAD + 10 H2O + 10 NAD+ -> 11 acetyl-CoA + 7 FADH2 + 10 H+ + 10 NADH  (mitochondria)
   Genes: ACADL

11599. MAR03425_EXP_6, EC 4.2.1.17, 1.1.1.35, 1.1.1.211, 1.3.8.7, 1.3.8.8, 1.3.8.9, 2.3.1.16
   10,13,16-docosatrienoyl-CoA + 10 CoA + 7 FAD + 10 H2O + 10 NAD+ -> 11 acetyl-CoA + 7 FADH2 + 10 H+ + 10 NADH  (mitochondria)
   Genes: ACADM

11600. MAR03425_EXP_7, EC 4.2.1.17, 1.1.1.35, 1.1.1.211, 1.3.8.7, 1.3.8.8, 1.3.8.9, 2.3.1.16
   10,13,16-docosatrienoyl-CoA + 10 CoA + 7 FAD + 10 H2O + 10 NAD+ -> 11 acetyl-CoA + 7 FADH2 + 10 H+ + 10 NADH  (mitochondria)
   Genes: ECHS1

11601. MAR03425_EXP_8, EC 4.2.1.17, 1.1.1.35, 1.1.1.211, 1.3.8.7, 1.3.8.8, 1.3.8.9, 2.3.1.16
   10,13,16-docosatrienoyl-CoA + 10 CoA + 7 FAD + 10 H2O + 10 NAD+ -> 11 acetyl-CoA + 7 FADH2 + 10 H+ + 10 NADH  (mitochondria)
   Genes: HADHB

11602. MAR03425_EXP_9, EC 4.2.1.17, 1.1.1.35, 1.1.1.211, 1.3.8.7, 1.3.8.8, 1.3.8.9, 2.3.1.16
   10,13,16-docosatrienoyl-CoA + 10 CoA + 7 FAD + 10 H2O + 10 NAD+ -> 11 acetyl-CoA + 7 FADH2 + 10 H+ + 10 NADH  (mitochondria)
   Genes: HADH

11603. MAR03519
   4(R),8-dimethyl-nonanoyl-CoA + L-carnitine -> 4,8-dimethylnonanoylcarnitine + CoA  (mitochondria)

11604. (reversible)
   4,8-dimethylnonanoylcarnitine + CoA -> 4(R),8-dimethyl-nonanoyl-CoA + L-carnitine  (mitochondria)

11605. MAR03522_EXP_1, EC 1.3.8.7, 1.3.8.8
   4(R),8-dimethyl-nonanoyl-CoA + FAD -> 4(R),8-dimethyl-trans-2-nonenoyl-CoA + FADH2  (mitochondria)
   Genes: ACADL

11606. MAR03523, EC 4.2.1.17
   4(R),8-dimethyl-trans-2-nonenoyl-CoA + H2O -> 3(S)-hydroxy-4(R),8-dimethyl-nonanoyl-CoA  (mitochondria)
   Genes: HADHA and EHHADH and ECHS1

11607. MAR03524, EC 1.1.1.35, 1.1.1.211
   3(S)-hydroxy-4(R),8-dimethyl-nonanoyl-CoA + NAD+ -> 3-oxo-4(R),8-dimethyl-nonanoyl-CoA + H+ + NADH  (mitochondria)
   Genes: HSD17B10 and HADHA and HADH

11608. MAR03525, EC 2.3.1.16, 1.1.1.211
   3-oxo-4(R),8-dimethyl-nonanoyl-CoA + CoA -> 2(R),6-dimethyl-heptanoyl-CoA + acetyl-CoA  (mitochondria)
   Genes: HADHA and HADHB and ACAA2

11609. MAR03526, EC 5.1.99.4
   2(R),6-dimethyl-heptanoyl-CoA -> 2(S),6-dimethyl-heptanoyl-CoA  (mitochondria)
   Genes: AMACR

11610. MAR03527_EXP_1, EC 1.3.8.7, 1.3.8.8
   2(S),6-dimethyl-heptanoyl-CoA + FAD -> 2,6-dimethyl-trans-2-heptenoyl-CoA + FADH2  (mitochondria)
   Genes: ACADL

11611. MAR03528, EC 4.2.1.17
   2,6-dimethyl-trans-2-heptenoyl-CoA + H2O -> 3(S)-hydroxy-2(S),6-dimethyl-heptanoyl-CoA  (mitochondria)
   Genes: HADHA and EHHADH and ECHS1

11612. MAR03529, EC 1.1.1.35, 1.1.1.211
   3(S)-hydroxy-2(S),6-dimethyl-heptanoyl-CoA + NAD+ -> 3-oxo-(2S)-methylisocapryloyl-CoA + H+ + NADH  (mitochondria)
   Genes: HSD17B10 and HADHA and HADH

11613. MAR03530, EC 2.3.1.16, 1.1.1.211
   3-oxo-(2S)-methylisocapryloyl-CoA + CoA -> 4-methyl-pentanoyl-CoA + propanoyl-CoA  (mitochondria)
   Genes: HADHA and HADHB and ACAA2

11614. MAR03531_EXP_1, EC 1.3.8.7, 1.3.8.8
   4-methyl-pentanoyl-CoA + FAD -> 4-methyl-trans-2-pentenoyl-CoA + FADH2  (mitochondria)
   Genes: ACADL

11615. MAR03532, EC 4.2.1.17
   4-methyl-trans-2-pentenoyl-CoA + H2O -> 3(S)-hydroxy-4-methyl-pentanoyl-CoA  (mitochondria)
   Genes: HADHA and EHHADH and ECHS1

11616. MAR03533, EC 1.1.1.35, 1.1.1.211
   3(S)-hydroxy-4-methyl-pentanoyl-CoA + NAD+ -> 3-oxo-4-methyl-pentanoyl-CoA + H+ + NADH  (mitochondria)
   Genes: HSD17B10 and HADHA and HADH

11617. MAR03534, EC 2.3.1.16, 1.1.1.211
   3-oxo-4-methyl-pentanoyl-CoA + CoA -> acetyl-CoA + isobutyryl-CoA  (mitochondria)
   Genes: HADHA and HADHB and ACAA2

11618. MAR03531_EXP_2, EC 1.3.8.7, 1.3.8.8
   4-methyl-pentanoyl-CoA + FAD -> 4-methyl-trans-2-pentenoyl-CoA + FADH2  (mitochondria)
   Genes: ACADM

11619. MAR03527_EXP_2, EC 1.3.8.7, 1.3.8.8
   2(S),6-dimethyl-heptanoyl-CoA + FAD -> 2,6-dimethyl-trans-2-heptenoyl-CoA + FADH2  (mitochondria)
   Genes: ACADM

11620. MAR08417
   2(S),6-dimethyl-heptanoyl-CoA + L-carnitine -> 2,6-dimethylheptanoyl-carnitine + CoA  (mitochondria)

11621. (reversible)
   2,6-dimethylheptanoyl-carnitine + CoA -> 2(S),6-dimethyl-heptanoyl-CoA + L-carnitine  (mitochondria)

11622. Transport of 11-Octadecenoyl Carnitine into the Mitochondrial Matrix (reversible)
   L-carnitine + 11-Octadecenoyl Coenzyme A -> CoA + 11-Octadecenoyl Carnitine  (mitochondria)
   Genes: CPT2

11623. Transport of 11-Octadecenoyl Carnitine into the Mitochondrial Matrix
   CoA + 11-Octadecenoyl Carnitine -> L-carnitine + 11-Octadecenoyl Coenzyme A  (mitochondria)
   Genes: CPT2

11624. Beta Oxidation Fatty Acid, EC 4.2.1.74
   5 CoA + 4 FAD + 5 H2O + 5 NAD+ + 11-Octadecenoyl Coenzyme A -> 5 acetyl-CoA + 4 FADH2 + 5 H+ + 5 NADH + octanoyl-CoA  (mitochondria)
   Genes: ACADM

11625. Beta Oxidation Fatty Acid, EC 4.2.1.74
   5 CoA + 4 FAD + 5 H2O + 5 NAD+ + 11-Octadecenoyl Coenzyme A -> 5 acetyl-CoA + 4 FADH2 + 5 H+ + 5 NADH + octanoyl-CoA  (mitochondria)
   Genes: ACADS

11626. Fatty Acid Beta Oxidation (C18:1->C16:1), Mitochondrial
   CoA + FAD + H2O + NAD+ + 11-Octadecenoyl Coenzyme A -> acetyl-CoA + FADH2 + H+ + NADH + palmitoleoyl-CoA  (mitochondria)
   Genes: ACADVL and HADHA and HADHB

11627. MAR03522_EXP_2, EC 1.3.8.7, 1.3.8.8
   4(R),8-dimethyl-nonanoyl-CoA + FAD -> 4(R),8-dimethyl-trans-2-nonenoyl-CoA + FADH2  (mitochondria)
   Genes: ACADM

11628. Beta Oxidation of Fatty Acid, EC 4.2.1.74
   5 CoA + 2 FAD + 5 H2O + linolenoyl-CoA + 5 NAD+ -> 5 acetyl-CoA + 2 FADH2 + 5 H+ + 5 NADH + octanoyl-CoA  (mitochondria)
   Genes: ACADM

11629. Beta Oxidation of Fatty Acid, EC 4.2.1.74
   5 CoA + 2 FAD + 5 H2O + linolenoyl-CoA + 5 NAD+ -> 5 acetyl-CoA + 2 FADH2 + 5 H+ + 5 NADH + octanoyl-CoA  (mitochondria)
   Genes: ACADS

11630. MAR03426_EXP_1, EC 4.2.1.17, 1.1.1.35, 1.1.1.211, 1.3.8.7, 1.3.8.8, 1.3.8.9, 2.3.1.16
   8 CoA + 5 FAD + 8 H2O + linolenoyl-CoA + 8 NAD+ -> 9 acetyl-CoA + 5 FADH2 + 8 H+ + 8 NADH  (mitochondria)
   Genes: ACAA1

11631. MAR03426_EXP_10, EC 4.2.1.17, 1.1.1.35, 1.1.1.211, 1.3.8.7, 1.3.8.8, 1.3.8.9, 2.3.1.16
   8 CoA + 5 FAD + 8 H2O + linolenoyl-CoA + 8 NAD+ -> 9 acetyl-CoA + 5 FADH2 + 8 H+ + 8 NADH  (mitochondria)
   Genes: ACAA2

11632. MAR03426_EXP_11, EC 4.2.1.17, 1.1.1.35, 1.1.1.211, 1.3.8.7, 1.3.8.8, 1.3.8.9, 2.3.1.16
   8 CoA + 5 FAD + 8 H2O + linolenoyl-CoA + 8 NAD+ -> 9 acetyl-CoA + 5 FADH2 + 8 H+ + 8 NADH  (mitochondria)
   Genes: ACAD9

11633. MAR03426_EXP_2, EC 4.2.1.17, 1.1.1.35, 1.1.1.211, 1.3.8.7, 1.3.8.8, 1.3.8.9, 2.3.1.16
   8 CoA + 5 FAD + 8 H2O + linolenoyl-CoA + 8 NAD+ -> 9 acetyl-CoA + 5 FADH2 + 8 H+ + 8 NADH  (mitochondria)
   Genes: HSD17B10

11634. MAR03426_EXP_3, EC 4.2.1.17, 1.1.1.35, 1.1.1.211, 1.3.8.7, 1.3.8.8, 1.3.8.9, 2.3.1.16
   8 CoA + 5 FAD + 8 H2O + linolenoyl-CoA + 8 NAD+ -> 9 acetyl-CoA + 5 FADH2 + 8 H+ + 8 NADH  (mitochondria)
   Genes: ACADVL

11635. MAR03426_EXP_4, EC 4.2.1.17, 1.1.1.35, 1.1.1.211, 1.3.8.7, 1.3.8.8, 1.3.8.9, 2.3.1.16
   8 CoA + 5 FAD + 8 H2O + linolenoyl-CoA + 8 NAD+ -> 9 acetyl-CoA + 5 FADH2 + 8 H+ + 8 NADH  (mitochondria)
   Genes: HADHA

11636. MAR03426_EXP_5, EC 4.2.1.17, 1.1.1.35, 1.1.1.211, 1.3.8.7, 1.3.8.8, 1.3.8.9, 2.3.1.16
   8 CoA + 5 FAD + 8 H2O + linolenoyl-CoA + 8 NAD+ -> 9 acetyl-CoA + 5 FADH2 + 8 H+ + 8 NADH  (mitochondria)
   Genes: ACADL

11637. MAR03426_EXP_6, EC 4.2.1.17, 1.1.1.35, 1.1.1.211, 1.3.8.7, 1.3.8.8, 1.3.8.9, 2.3.1.16
   8 CoA + 5 FAD + 8 H2O + linolenoyl-CoA + 8 NAD+ -> 9 acetyl-CoA + 5 FADH2 + 8 H+ + 8 NADH  (mitochondria)
   Genes: ACADM

11638. MAR03426_EXP_7, EC 4.2.1.17, 1.1.1.35, 1.1.1.211, 1.3.8.7, 1.3.8.8, 1.3.8.9, 2.3.1.16
   8 CoA + 5 FAD + 8 H2O + linolenoyl-CoA + 8 NAD+ -> 9 acetyl-CoA + 5 FADH2 + 8 H+ + 8 NADH  (mitochondria)
   Genes: ECHS1

11639. MAR03426_EXP_8, EC 4.2.1.17, 1.1.1.35, 1.1.1.211, 1.3.8.7, 1.3.8.8, 1.3.8.9, 2.3.1.16
   8 CoA + 5 FAD + 8 H2O + linolenoyl-CoA + 8 NAD+ -> 9 acetyl-CoA + 5 FADH2 + 8 H+ + 8 NADH  (mitochondria)
   Genes: HADHB

11640. MAR03426_EXP_9, EC 4.2.1.17, 1.1.1.35, 1.1.1.211, 1.3.8.7, 1.3.8.8, 1.3.8.9, 2.3.1.16
   8 CoA + 5 FAD + 8 H2O + linolenoyl-CoA + 8 NAD+ -> 9 acetyl-CoA + 5 FADH2 + 8 H+ + 8 NADH  (mitochondria)
   Genes: HADH

11641. Fatty Acid Beta Oxidation (C18:3->C16:3), Mitochondrial
   CoA + FAD + H2O + linolenoyl-CoA + NAD+ -> acetyl-CoA + FADH2 + H+ + NADH + 7,10,13-Hexadecatrienoyl Coenzyme A  (mitochondria)
   Genes: ACADVL and HADHA and HADHB

11642. Fatty Acid Beta Oxidation (C16:3->C14:3), Mitochondrial
   CoA + FAD + H2O + NAD+ + 7,10,13-Hexadecatrienoyl Coenzyme A -> acetyl-CoA + FADH2 + H+ + NADH + 5,8,11-Tetradecatrienoyl Coenzyme A  (mitochondria)
   Genes: ACADVL and HADHA and HADHB

11643. Hydrolysis of 7, 10, 13-Hexadecatrienoylcoa to 7, 10, 13-Hexadecatrienoic Acid, EC 3.1.2.2
   H2O + 7,10,13-Hexadecatrienoyl Coenzyme A -> CoA + H+ + (Z,Z,Z)-7,10,13-Hexadecatrienoic Acid  (mitochondria)
   Genes: ACOT7

11644. Hydrolysis of 7, 10, 13-Hexadecatrienoylcoa to 7, 10, 13-Hexadecatrienoic Acid, EC 3.1.2.2
   H2O + 7,10,13-Hexadecatrienoyl Coenzyme A -> CoA + H+ + (Z,Z,Z)-7,10,13-Hexadecatrienoic Acid  (mitochondria)
   Genes: ACOT8

11645. Hydrolysis of 7, 10, 13-Hexadecatrienoylcoa to 7, 10, 13-Hexadecatrienoic Acid, EC 3.1.2.2
   H2O + 7,10,13-Hexadecatrienoyl Coenzyme A -> CoA + H+ + (Z,Z,Z)-7,10,13-Hexadecatrienoic Acid  (mitochondria)
   Genes: ACOT13

11646. Hydrolysis of 7, 10, 13-Hexadecatrienoylcoa to 7, 10, 13-Hexadecatrienoic Acid, EC 3.1.2.2
   H2O + 7,10,13-Hexadecatrienoyl Coenzyme A -> CoA + H+ + (Z,Z,Z)-7,10,13-Hexadecatrienoic Acid  (mitochondria)
   Genes: ACOT2

11647. MAR03860
   H+ + L-2-amino-3-oxobutanoic acid -> aminoacetone + CO2  (mitochondria)

11648. MAR03284_EXP_1, EC 1.3.8.7, 1.3.8.8, 1.3.8.9, 1.3.99.-
   cis,cis-myristo-5,8-dienoyl-CoA + FAD -> FADH2 + trans-2-cis,cis-5,8-tetradecatrienoyl-CoA  (mitochondria)
   Genes: ACADVL

11649. Dodecenoyl Coenzyme A Isomerase, EC 5.3.3.8
   trans-2-cis,cis-5,8-tetradecatrienoyl-CoA -> (3E,5Z,8Z)-Tetradecatrienoyl Coenzyme A  (mitochondria)
   Genes: EHHADH

11650. Dodecenoyl Coenzyme A Isomerase (reversible), EC 5.3.3.8
   (3E,5Z,8Z)-Tetradecatrienoyl Coenzyme A -> trans-2-cis,cis-5,8-tetradecatrienoyl-CoA  (mitochondria)
   Genes: ECI1

11651. Dodecenoyl Coenzyme A Isomerase, EC 5.3.3.8
   trans-2-cis,cis-5,8-tetradecatrienoyl-CoA -> (3E,5Z,8Z)-Tetradecatrienoyl Coenzyme A  (mitochondria)
   Genes: ECI1

11652. Dodecenoyl Coenzyme A Isomerase (reversible), EC 5.3.3.8
   (3E,5Z,8Z)-Tetradecatrienoyl Coenzyme A -> trans-2-cis,cis-5,8-tetradecatrienoyl-CoA  (mitochondria)
   Genes: ECI2

11653. Dodecenoyl Coenzyme A Isomerase, EC 5.3.3.8
   trans-2-cis,cis-5,8-tetradecatrienoyl-CoA -> (3E,5Z,8Z)-Tetradecatrienoyl Coenzyme A  (mitochondria)
   Genes: ECI2

11654. MAR03376, EC 2.3.1.16
   (3E,5Z,8Z)-Tetradecatrienoyl Coenzyme A -> Trans-2-Cis,Cis-4,8-Tetradecatrienoyl Coenzyme A  (mitochondria)
   Genes: ECH1

11655. 2,4-Dienoyl Coenzyme A Reductase (NADPH), EC 1.3.1.34
   H+ + NADPH + Trans-2-Cis,Cis-4,8-Tetradecatrienoyl Coenzyme A -> NADP+ + Trans-3-Cis-8-Tetradecadienoyl Coenzyme A  (mitochondria)
   Genes: DECR1

11656. Dodecenoyl Coenzyme A Isomerase (reversible), EC 5.3.3.8
   Trans-3-Cis-8-Tetradecadienoyl Coenzyme A -> Trans-2-Cis-8-Tetradecadienoyl Coenzyme A  (mitochondria)
   Genes: ECI2

11657. Enoyl Coenzyme A Hydratase, EC 4.2.1.17
   H2O + Trans-2-Cis-8-Tetradecadienoyl Coenzyme A -> (3S)-3-Hydroxy-Cis-8-Tetradecenoyl Coenzyme A  (mitochondria)
   Genes: HADHB

11658. 3-Hydroxyacyl Coenzyme A Dehydrogenase, EC 1.1.1.35
   NAD+ + (3S)-3-Hydroxy-Cis-8-Tetradecenoyl Coenzyme A -> H+ + NADH + 3-Oxo-Cis-8-Tetradecenoyl Coenzyme A  (mitochondria)
   Genes: HADH

11659. Acetyl Coenzyme A C-Acyltransferase, EC 2.3.1.16
   CoA + 3-Oxo-Cis-8-Tetradecenoyl Coenzyme A -> acetyl-CoA + Cis-6-Dodecenoyl Coenzyme A  (mitochondria)
   Genes: ACAA2

11660. Acyl Coenzyme A Oxidase, EC 1.3.3.6
   O2 + Cis-6-Dodecenoyl Coenzyme A -> H2O2 + trans,cis-lauro-2,6-dienoyl-CoA  (mitochondria)
   Genes: ACOX1

11661. MAR03290, EC 4.2.1.17
   H2O + trans,cis-lauro-2,6-dienoyl-CoA -> (3S)-3-hydroxydodec-cis-6-enoyl-CoA  (mitochondria)
   Genes: HADHA and EHHADH and ECHS1

11662. MAR03292, EC 1.1.1.35, 1.1.1.211
   (3S)-3-hydroxydodec-cis-6-enoyl-CoA + NAD+ -> 3-oxolaur-6-cis-enoyl-CoA + H+ + NADH  (mitochondria)
   Genes: HSD17B10 and HADHA and HADH

11663. MAR03293, EC 2.3.1.16, 1.1.1.211
   3-oxolaur-6-cis-enoyl-CoA + CoA -> 4-cis-decenoyl-CoA + acetyl-CoA  (mitochondria)
   Genes: HADHA and HADHB and ACAA2

11664. MAR03284_EXP_2, EC 1.3.8.7, 1.3.8.8, 1.3.8.9, 1.3.99.-
   cis,cis-myristo-5,8-dienoyl-CoA + FAD -> FADH2 + trans-2-cis,cis-5,8-tetradecatrienoyl-CoA  (mitochondria)
   Genes: ACADL

11665. MAR03284_EXP_3, EC 1.3.8.7, 1.3.8.8, 1.3.8.9, 1.3.99.-
   cis,cis-myristo-5,8-dienoyl-CoA + FAD -> FADH2 + trans-2-cis,cis-5,8-tetradecatrienoyl-CoA  (mitochondria)
   Genes: ACADM

11666. MAR03284_EXP_4, EC 1.3.8.7, 1.3.8.8, 1.3.8.9, 1.3.99.-
   cis,cis-myristo-5,8-dienoyl-CoA + FAD -> FADH2 + trans-2-cis,cis-5,8-tetradecatrienoyl-CoA  (mitochondria)
   Genes: ACAD9

11667. Acyl Coenzyme A Oxidase, EC 1.3.3.6
   cis,cis-myristo-5,8-dienoyl-CoA + O2 -> H2O2 + trans-2-cis,cis-5,8-tetradecatrienoyl-CoA  (mitochondria)
   Genes: ACOX1

11668. MAR03458_EXP_2, EC 5.3.3.8
   (3Z,7Z,10Z)-hexadecatrienoyl-CoA -> trans,cis,cis-2,7,10-hexadecatrienoyl-CoA  (mitochondria)
   Genes: ECI2

11669. MAR03456_EXP_2, EC 1.3.8.7, 1.3.8.8, 1.3.8.9, 1.3.99.-
   (4Z,7Z,10Z)-hexadecatrienoyl-CoA + O2 -> (2E,4Z,7Z,10Z)-hexadecatetraenoyl-CoA + H2O2  (mitochondria)
   Genes: ACADL

11670. MAR03456_EXP_3, EC 1.3.8.7, 1.3.8.8, 1.3.8.9, 1.3.99.-
   (4Z,7Z,10Z)-hexadecatrienoyl-CoA + O2 -> (2E,4Z,7Z,10Z)-hexadecatetraenoyl-CoA + H2O2  (mitochondria)
   Genes: ACADM

11671. MAR03456_EXP_4, EC 1.3.8.7, 1.3.8.8, 1.3.8.9, 1.3.99.-
   (4Z,7Z,10Z)-hexadecatrienoyl-CoA + O2 -> (2E,4Z,7Z,10Z)-hexadecatetraenoyl-CoA + H2O2  (mitochondria)
   Genes: ACAD9

11672. cis,cis-3,6-Dodecadienoyl-CoA delta3-cis-delta2-trans-isomerase, EC 5.3.3.8, 5.3.3.-
   cis,cis-3,6-dodecadienoyl-CoA -> trans,cis-lauro-2,6-dienoyl-CoA  (mitochondria)
   Genes: ECH1

11673. cis,cis-3,6-Dodecadienoyl-CoA delta3-cis-delta2-trans-isomerase, EC 5.3.3.8, 5.3.3.-
   cis,cis-3,6-dodecadienoyl-CoA -> trans,cis-lauro-2,6-dienoyl-CoA  (mitochondria)
   Genes: EHHADH

11674. cis,cis-3,6-Dodecadienoyl-CoA delta3-cis-delta2-trans-isomerase, EC 5.3.3.8, 5.3.3.-
   cis,cis-3,6-dodecadienoyl-CoA -> trans,cis-lauro-2,6-dienoyl-CoA  (mitochondria)
   Genes: ECI1

11675. cis,cis-3,6-Dodecadienoyl-CoA delta3-cis-delta2-trans-isomerase, EC 5.3.3.8, 5.3.3.-
   cis,cis-3,6-dodecadienoyl-CoA -> trans,cis-lauro-2,6-dienoyl-CoA  (mitochondria)
   Genes: ECI2

11676. MAR01223_EXP_2, EC 1.3.3.6
   6(S)-hydroxy-tetradeca-(4E,8Z)-dienoate + O2 -> 6(S)-hydroxy-tetradeca-(2E,4E,8Z)-trienoate + H2O2  (mitochondria)
   Genes: ACOX1

11677. 3-sn-phosphatidate phosphohydrolase, EC 3.1.3.4
   H2O + sphingosine-1-phosphate -> Pi + sphingosine  (extracellular)
   Genes: PLPP1

11678. 3-sn-phosphatidate phosphohydrolase, EC 3.1.3.4
   H2O + sphingosine-1-phosphate -> Pi + sphingosine  (extracellular)
   Genes: PLPP2

11679. 3-sn-phosphatidate phosphohydrolase, EC 3.1.3.4
   H2O + sphingosine-1-phosphate -> Pi + sphingosine  (extracellular)
   Genes: PLPP3

11680. MAR00832, EC 3.2.1.23
   GM1 + H2O -> galactose + GM2  (lysosome)
   Genes: LCT and GLB1L and GLB1 and TMPPE

11681. MAR00835
   GM2 + GM2A -> GM2A-GM2  (lysosome)
   Genes: GM2A

11682. MAR00836_EXP_1, EC 3.2.1.52
   GM2A-GM2 + H2O -> GM2A + GM3 + N-acetylgalactosamine  (lysosome)
   Genes: HEXB

11683. MAR05286_EXP_1
   192 ATP + GM2A + 384 H2O -> 192 ADP + 10 alanine + 4 arginine + 3 asparagine + 9 aspartate + 8 cysteine + 11 glutamate + 4 glutamine + 13 glycine + 197 H+ + 3 histidine + 12 isoleucine + 28 leucine + 11 lysine + 4 methionine + 5 phenylalanine + 192 Pi + 19 proline + 20 serine + 10 threonine + 3 tryptophan + 4 tyrosine + 12 valine  (lysosome)
   Genes: CTSA

11684. MAR05286_EXP_10
   192 ATP + GM2A + 384 H2O -> 192 ADP + 10 alanine + 4 arginine + 3 asparagine + 9 aspartate + 8 cysteine + 11 glutamate + 4 glutamine + 13 glycine + 197 H+ + 3 histidine + 12 isoleucine + 28 leucine + 11 lysine + 4 methionine + 5 phenylalanine + 192 Pi + 19 proline + 20 serine + 10 threonine + 3 tryptophan + 4 tyrosine + 12 valine  (lysosome)
   Genes: CTSK

11685. MAR05286_EXP_11
   192 ATP + GM2A + 384 H2O -> 192 ADP + 10 alanine + 4 arginine + 3 asparagine + 9 aspartate + 8 cysteine + 11 glutamate + 4 glutamine + 13 glycine + 197 H+ + 3 histidine + 12 isoleucine + 28 leucine + 11 lysine + 4 methionine + 5 phenylalanine + 192 Pi + 19 proline + 20 serine + 10 threonine + 3 tryptophan + 4 tyrosine + 12 valine  (lysosome)
   Genes: CTSS

11686. MAR05286_EXP_12
   192 ATP + GM2A + 384 H2O -> 192 ADP + 10 alanine + 4 arginine + 3 asparagine + 9 aspartate + 8 cysteine + 11 glutamate + 4 glutamine + 13 glycine + 197 H+ + 3 histidine + 12 isoleucine + 28 leucine + 11 lysine + 4 methionine + 5 phenylalanine + 192 Pi + 19 proline + 20 serine + 10 threonine + 3 tryptophan + 4 tyrosine + 12 valine  (lysosome)
   Genes: CTSB

11687. MAR05286_EXP_13
   192 ATP + GM2A + 384 H2O -> 192 ADP + 10 alanine + 4 arginine + 3 asparagine + 9 aspartate + 8 cysteine + 11 glutamate + 4 glutamine + 13 glycine + 197 H+ + 3 histidine + 12 isoleucine + 28 leucine + 11 lysine + 4 methionine + 5 phenylalanine + 192 Pi + 19 proline + 20 serine + 10 threonine + 3 tryptophan + 4 tyrosine + 12 valine  (lysosome)
   Genes: TPP1

11688. MAR05286_EXP_14
   192 ATP + GM2A + 384 H2O -> 192 ADP + 10 alanine + 4 arginine + 3 asparagine + 9 aspartate + 8 cysteine + 11 glutamate + 4 glutamine + 13 glycine + 197 H+ + 3 histidine + 12 isoleucine + 28 leucine + 11 lysine + 4 methionine + 5 phenylalanine + 192 Pi + 19 proline + 20 serine + 10 threonine + 3 tryptophan + 4 tyrosine + 12 valine  (lysosome)
   Genes: CTSW

11689. MAR05286_EXP_15
   192 ATP + GM2A + 384 H2O -> 192 ADP + 10 alanine + 4 arginine + 3 asparagine + 9 aspartate + 8 cysteine + 11 glutamate + 4 glutamine + 13 glycine + 197 H+ + 3 histidine + 12 isoleucine + 28 leucine + 11 lysine + 4 methionine + 5 phenylalanine + 192 Pi + 19 proline + 20 serine + 10 threonine + 3 tryptophan + 4 tyrosine + 12 valine  (lysosome)
   Genes: CTSF

11690. MAR05286_EXP_16
   192 ATP + GM2A + 384 H2O -> 192 ADP + 10 alanine + 4 arginine + 3 asparagine + 9 aspartate + 8 cysteine + 11 glutamate + 4 glutamine + 13 glycine + 197 H+ + 3 histidine + 12 isoleucine + 28 leucine + 11 lysine + 4 methionine + 5 phenylalanine + 192 Pi + 19 proline + 20 serine + 10 threonine + 3 tryptophan + 4 tyrosine + 12 valine  (lysosome)
   Genes: CTSE

11691. MAR05286_EXP_17
   192 ATP + GM2A + 384 H2O -> 192 ADP + 10 alanine + 4 arginine + 3 asparagine + 9 aspartate + 8 cysteine + 11 glutamate + 4 glutamine + 13 glycine + 197 H+ + 3 histidine + 12 isoleucine + 28 leucine + 11 lysine + 4 methionine + 5 phenylalanine + 192 Pi + 19 proline + 20 serine + 10 threonine + 3 tryptophan + 4 tyrosine + 12 valine  (lysosome)
   Genes: CTSO

11692. MAR05286_EXP_2
   192 ATP + GM2A + 384 H2O -> 192 ADP + 10 alanine + 4 arginine + 3 asparagine + 9 aspartate + 8 cysteine + 11 glutamate + 4 glutamine + 13 glycine + 197 H+ + 3 histidine + 12 isoleucine + 28 leucine + 11 lysine + 4 methionine + 5 phenylalanine + 192 Pi + 19 proline + 20 serine + 10 threonine + 3 tryptophan + 4 tyrosine + 12 valine  (lysosome)
   Genes: CTSG

11693. MAR05286_EXP_3
   192 ATP + GM2A + 384 H2O -> 192 ADP + 10 alanine + 4 arginine + 3 asparagine + 9 aspartate + 8 cysteine + 11 glutamate + 4 glutamine + 13 glycine + 197 H+ + 3 histidine + 12 isoleucine + 28 leucine + 11 lysine + 4 methionine + 5 phenylalanine + 192 Pi + 19 proline + 20 serine + 10 threonine + 3 tryptophan + 4 tyrosine + 12 valine  (lysosome)
   Genes: LGMN

11694. MAR05286_EXP_4
   192 ATP + GM2A + 384 H2O -> 192 ADP + 10 alanine + 4 arginine + 3 asparagine + 9 aspartate + 8 cysteine + 11 glutamate + 4 glutamine + 13 glycine + 197 H+ + 3 histidine + 12 isoleucine + 28 leucine + 11 lysine + 4 methionine + 5 phenylalanine + 192 Pi + 19 proline + 20 serine + 10 threonine + 3 tryptophan + 4 tyrosine + 12 valine  (lysosome)
   Genes: CTSZ

11695. MAR05286_EXP_5
   192 ATP + GM2A + 384 H2O -> 192 ADP + 10 alanine + 4 arginine + 3 asparagine + 9 aspartate + 8 cysteine + 11 glutamate + 4 glutamine + 13 glycine + 197 H+ + 3 histidine + 12 isoleucine + 28 leucine + 11 lysine + 4 methionine + 5 phenylalanine + 192 Pi + 19 proline + 20 serine + 10 threonine + 3 tryptophan + 4 tyrosine + 12 valine  (lysosome)
   Genes: CTSH

11696. MAR05286_EXP_6
   192 ATP + GM2A + 384 H2O -> 192 ADP + 10 alanine + 4 arginine + 3 asparagine + 9 aspartate + 8 cysteine + 11 glutamate + 4 glutamine + 13 glycine + 197 H+ + 3 histidine + 12 isoleucine + 28 leucine + 11 lysine + 4 methionine + 5 phenylalanine + 192 Pi + 19 proline + 20 serine + 10 threonine + 3 tryptophan + 4 tyrosine + 12 valine  (lysosome)
   Genes: CTSC

11697. MAR05286_EXP_7
   192 ATP + GM2A + 384 H2O -> 192 ADP + 10 alanine + 4 arginine + 3 asparagine + 9 aspartate + 8 cysteine + 11 glutamate + 4 glutamine + 13 glycine + 197 H+ + 3 histidine + 12 isoleucine + 28 leucine + 11 lysine + 4 methionine + 5 phenylalanine + 192 Pi + 19 proline + 20 serine + 10 threonine + 3 tryptophan + 4 tyrosine + 12 valine  (lysosome)
   Genes: CTSD

11698. MAR05286_EXP_8
   192 ATP + GM2A + 384 H2O -> 192 ADP + 10 alanine + 4 arginine + 3 asparagine + 9 aspartate + 8 cysteine + 11 glutamate + 4 glutamine + 13 glycine + 197 H+ + 3 histidine + 12 isoleucine + 28 leucine + 11 lysine + 4 methionine + 5 phenylalanine + 192 Pi + 19 proline + 20 serine + 10 threonine + 3 tryptophan + 4 tyrosine + 12 valine  (lysosome)
   Genes: CTSL

11699. MAR05286_EXP_9
   192 ATP + GM2A + 384 H2O -> 192 ADP + 10 alanine + 4 arginine + 3 asparagine + 9 aspartate + 8 cysteine + 11 glutamate + 4 glutamine + 13 glycine + 197 H+ + 3 histidine + 12 isoleucine + 28 leucine + 11 lysine + 4 methionine + 5 phenylalanine + 192 Pi + 19 proline + 20 serine + 10 threonine + 3 tryptophan + 4 tyrosine + 12 valine  (lysosome)
   Genes: CTSV

11700. MAR00826_EXP_1, EC 3.2.1.18
   GM3 + H2O -> LacCer pool + N-acetylneuraminate  (lysosome)
   Genes: NEU2

11701. beta-D-Galactosyl-1,4-beta-D-glucosylceramide galactohydrolase, EC 3.2.1.23
   H2O + LacCer pool -> galactose + glucosylceramide pool  (lysosome)
   Genes: LCT and GLB1L and GLB1 and TMPPE

11702. D-Glucosyl-N-acylsphingosine glucohydrolase, EC 3.2.1.45
   glucosylceramide pool + H2O -> ceramide pool + glucose  (lysosome)
   Genes: GBA1

11703. N-Acylsphingosine amidohydrolase
   ceramide pool + H2O -> sphingosine + fatty acid pool  (lysosome)
   Genes: ASAH1

11704. D-Glucosyl-N-acylsphingosine glucohydrolase, EC 3.2.1.45
   glucosylceramide pool + H2O -> ceramide pool + glucose  (lysosome)
   Genes: SAPCD1

11705. MAR00826_EXP_2, EC 3.2.1.18
   GM3 + H2O -> LacCer pool + N-acetylneuraminate  (lysosome)
   Genes: NEU3

11706. MAR00826_EXP_3, EC 3.2.1.18
   GM3 + H2O -> LacCer pool + N-acetylneuraminate  (lysosome)
   Genes: NEU4

11707. MAR00826_EXP_4, EC 3.2.1.18
   GM3 + H2O -> LacCer pool + N-acetylneuraminate  (lysosome)
   Genes: NEU1

11708. Sialidase, Lysosomal (Neu1)
   GM3 + H2O -> N-acetylneuraminate + Galactosyl Glucosyl Ceramide  (lysosome)
   Genes: CTSA and GALNS and GLB1 and NEU1

11709. MAR00836_EXP_2, EC 3.2.1.52
   GM2A-GM2 + H2O -> GM2A + GM3 + N-acetylgalactosamine  (lysosome)
   Genes: HEXD

11710. MAR00836_EXP_3, EC 3.2.1.52
   GM2A-GM2 + H2O -> GM2A + GM3 + N-acetylgalactosamine  (lysosome)
   Genes: HEXA

11711. Hexosaminidase A, Lysosomal
   GM2 + H2O -> GM3 + N-acetylgalactosamine  (lysosome)
   Genes: HEXB and GM2A and HEXA

11712. MAR00914, EC 3.2.1.46
   H2O + psychosine -> galactose + sphingosine  (lysosome)
   Genes: GALC

11713. MAR00967, EC 1.13.11.31
   5(S)-HETE + 2 H+ + O2 -> H2O + leukotriene B4  (endoplasmic reticulum)
   Genes: ALOX12

11714. MAR01103_EXP_1, EC 1.1.1.184
   leukotriene B4 + NAD+ -> 12-keto-LTB4 + H+ + NADH  (endoplasmic reticulum)
   Genes: DHRS4

11715. MAR01108_EXP_1, EC 1.14.13.30
   12-keto-LTB4 + H+ + NADPH + O2 -> 12-oxo-20-hydroxy-LTB4 + H2O + NADP+  (endoplasmic reticulum)
   Genes: CYP4F11

11716. MAR01110_EXP_1, EC 1.14.13.30
   12-oxo-20-hydroxy-LTB4 + H+ + NADPH + O2 -> 12-oxo-20-dihydroxy-LTB4 + H2O + NADP+  (endoplasmic reticulum)
   Genes: CYP4F11

11717. MAR01112_EXP_1, EC 1.14.13.30
   12-oxo-20-dihydroxy-LTB4 + H+ + NADPH + O2 -> 12-oxo-20-trihydroxy-LTB4 + H2O + NADP+  (endoplasmic reticulum)
   Genes: CYP4F11

11718. (reversible)
   12-oxo-20-trihydroxy-LTB4 -> 12-oxo-20-carboxy-LTB4 + H+ + H2O  (endoplasmic reticulum)

11719. MAR01115
   12-oxo-20-carboxy-LTB4 + H+ + H2O -> 12-oxo-20-trihydroxy-LTB4  (endoplasmic reticulum)

11720. (reversible), EC 1.1.1.184
   12-oxo-20-carboxy-LTB4 + H+ + NADPH -> 12-oxo-10,11-dihydro-20-COOH-LTB4 + NADP+  (endoplasmic reticulum)
   Genes: DHRS4

11721. MAR01117_EXP_1, EC 1.1.1.184
   12-oxo-10,11-dihydro-20-COOH-LTB4 + NADP+ -> 12-oxo-20-carboxy-LTB4 + H+ + NADPH  (endoplasmic reticulum)
   Genes: DHRS4

11722. (reversible), EC 1.1.1.184
   12-oxo-20-carboxy-LTB4 + H+ + NADPH -> 12-oxo-10,11-dihydro-20-COOH-LTB4 + NADP+  (endoplasmic reticulum)
   Genes: CBR1

11723. MAR01117_EXP_2, EC 1.1.1.184
   12-oxo-10,11-dihydro-20-COOH-LTB4 + NADP+ -> 12-oxo-20-carboxy-LTB4 + H+ + NADPH  (endoplasmic reticulum)
   Genes: CBR1

11724. (reversible), EC 1.1.1.184
   12-oxo-20-carboxy-LTB4 + H+ + NADPH -> 12-oxo-10,11-dihydro-20-COOH-LTB4 + NADP+  (endoplasmic reticulum)
   Genes: CBR3

11725. MAR01117_EXP_3, EC 1.1.1.184
   12-oxo-10,11-dihydro-20-COOH-LTB4 + NADP+ -> 12-oxo-20-carboxy-LTB4 + H+ + NADPH  (endoplasmic reticulum)
   Genes: CBR3

11726. MAR01112_EXP_2, EC 1.14.13.30
   12-oxo-20-dihydroxy-LTB4 + H+ + NADPH + O2 -> 12-oxo-20-trihydroxy-LTB4 + H2O + NADP+  (endoplasmic reticulum)
   Genes: CYP4F22

11727. MAR01112_EXP_3, EC 1.14.13.30
   12-oxo-20-dihydroxy-LTB4 + H+ + NADPH + O2 -> 12-oxo-20-trihydroxy-LTB4 + H2O + NADP+  (endoplasmic reticulum)
   Genes: CYP4F2

11728. MAR01112_EXP_4, EC 1.14.13.30
   12-oxo-20-dihydroxy-LTB4 + H+ + NADPH + O2 -> 12-oxo-20-trihydroxy-LTB4 + H2O + NADP+  (endoplasmic reticulum)
   Genes: CYP4F8

11729. MAR01112_EXP_5, EC 1.14.13.30
   12-oxo-20-dihydroxy-LTB4 + H+ + NADPH + O2 -> 12-oxo-20-trihydroxy-LTB4 + H2O + NADP+  (endoplasmic reticulum)
   Genes: CYP4F3

11730. MAR01110_EXP_2, EC 1.14.13.30
   12-oxo-20-hydroxy-LTB4 + H+ + NADPH + O2 -> 12-oxo-20-dihydroxy-LTB4 + H2O + NADP+  (endoplasmic reticulum)
   Genes: CYP4F22

11731. MAR01110_EXP_3, EC 1.14.13.30
   12-oxo-20-hydroxy-LTB4 + H+ + NADPH + O2 -> 12-oxo-20-dihydroxy-LTB4 + H2O + NADP+  (endoplasmic reticulum)
   Genes: CYP4F2

11732. MAR01110_EXP_4, EC 1.14.13.30
   12-oxo-20-hydroxy-LTB4 + H+ + NADPH + O2 -> 12-oxo-20-dihydroxy-LTB4 + H2O + NADP+  (endoplasmic reticulum)
   Genes: CYP4F8

11733. MAR01110_EXP_5, EC 1.14.13.30
   12-oxo-20-hydroxy-LTB4 + H+ + NADPH + O2 -> 12-oxo-20-dihydroxy-LTB4 + H2O + NADP+  (endoplasmic reticulum)
   Genes: CYP4F3

11734. MAR01108_EXP_2, EC 1.14.13.30
   12-keto-LTB4 + H+ + NADPH + O2 -> 12-oxo-20-hydroxy-LTB4 + H2O + NADP+  (endoplasmic reticulum)
   Genes: CYP4F22

11735. MAR01108_EXP_3, EC 1.14.13.30
   12-keto-LTB4 + H+ + NADPH + O2 -> 12-oxo-20-hydroxy-LTB4 + H2O + NADP+  (endoplasmic reticulum)
   Genes: CYP4F2

11736. MAR01108_EXP_4, EC 1.14.13.30
   12-keto-LTB4 + H+ + NADPH + O2 -> 12-oxo-20-hydroxy-LTB4 + H2O + NADP+  (endoplasmic reticulum)
   Genes: CYP4F8

11737. MAR01108_EXP_5, EC 1.14.13.30
   12-keto-LTB4 + H+ + NADPH + O2 -> 12-oxo-20-hydroxy-LTB4 + H2O + NADP+  (endoplasmic reticulum)
   Genes: CYP4F3

11738. MAR01121_EXP_1, EC 2.5.1.18
   12-keto-LTB4 + GSH -> 12-oxo-c-LTB3  (endoplasmic reticulum)
   Genes: MGST1

11739. (reversible), EC 2.5.1.18
   12-oxo-c-LTB3 -> 12-keto-LTB4 + GSH  (endoplasmic reticulum)
   Genes: MGST1

11740. MAR01121_EXP_10, EC 2.5.1.18
   12-keto-LTB4 + GSH -> 12-oxo-c-LTB3  (endoplasmic reticulum)
   Genes: MGST3

11741. (reversible), EC 2.5.1.18
   12-oxo-c-LTB3 -> 12-keto-LTB4 + GSH  (endoplasmic reticulum)
   Genes: MGST3

11742. MAR01121_EXP_11, EC 2.5.1.18
   12-keto-LTB4 + GSH -> 12-oxo-c-LTB3  (endoplasmic reticulum)
   Genes: PTGES

11743. (reversible), EC 2.5.1.18
   12-oxo-c-LTB3 -> 12-keto-LTB4 + GSH  (endoplasmic reticulum)
   Genes: PTGES

11744. MAR01121_EXP_12, EC 2.5.1.18
   12-keto-LTB4 + GSH -> 12-oxo-c-LTB3  (endoplasmic reticulum)
   Genes: GSTO1

11745. (reversible), EC 2.5.1.18
   12-oxo-c-LTB3 -> 12-keto-LTB4 + GSH  (endoplasmic reticulum)
   Genes: GSTO1

11746. MAR01121_EXP_13, EC 2.5.1.18
   12-keto-LTB4 + GSH -> 12-oxo-c-LTB3  (endoplasmic reticulum)
   Genes: HPGDS

11747. (reversible), EC 2.5.1.18
   12-oxo-c-LTB3 -> 12-keto-LTB4 + GSH  (endoplasmic reticulum)
   Genes: HPGDS

11748. MAR01121_EXP_14, EC 2.5.1.18
   12-keto-LTB4 + GSH -> 12-oxo-c-LTB3  (endoplasmic reticulum)
   Genes: GSTM4

11749. (reversible), EC 2.5.1.18
   12-oxo-c-LTB3 -> 12-keto-LTB4 + GSH  (endoplasmic reticulum)
   Genes: GSTM4

11750. MAR01121_EXP_15, EC 2.5.1.18
   12-keto-LTB4 + GSH -> 12-oxo-c-LTB3  (endoplasmic reticulum)
   Genes: GSTA4

11751. (reversible), EC 2.5.1.18
   12-oxo-c-LTB3 -> 12-keto-LTB4 + GSH  (endoplasmic reticulum)
   Genes: GSTA4

11752. MAR01121_EXP_16, EC 2.5.1.18
   12-keto-LTB4 + GSH -> 12-oxo-c-LTB3  (endoplasmic reticulum)
   Genes: GSTA3

11753. (reversible), EC 2.5.1.18
   12-oxo-c-LTB3 -> 12-keto-LTB4 + GSH  (endoplasmic reticulum)
   Genes: GSTA3

11754. MAR01121_EXP_17, EC 2.5.1.18
   12-keto-LTB4 + GSH -> 12-oxo-c-LTB3  (endoplasmic reticulum)
   Genes: GSTA5

11755. (reversible), EC 2.5.1.18
   12-oxo-c-LTB3 -> 12-keto-LTB4 + GSH  (endoplasmic reticulum)
   Genes: GSTA5

11756. MAR01121_EXP_18, EC 2.5.1.18
   12-keto-LTB4 + GSH -> 12-oxo-c-LTB3  (endoplasmic reticulum)
   Genes: GSTK1

11757. (reversible), EC 2.5.1.18
   12-oxo-c-LTB3 -> 12-keto-LTB4 + GSH  (endoplasmic reticulum)
   Genes: GSTK1

11758. MAR01121_EXP_19, EC 2.5.1.18
   12-keto-LTB4 + GSH -> 12-oxo-c-LTB3  (endoplasmic reticulum)
   Genes: GSTM2

11759. (reversible), EC 2.5.1.18
   12-oxo-c-LTB3 -> 12-keto-LTB4 + GSH  (endoplasmic reticulum)
   Genes: GSTM2

11760. MAR01121_EXP_2, EC 2.5.1.18
   12-keto-LTB4 + GSH -> 12-oxo-c-LTB3  (endoplasmic reticulum)
   Genes: GSTO2

11761. (reversible), EC 2.5.1.18
   12-oxo-c-LTB3 -> 12-keto-LTB4 + GSH  (endoplasmic reticulum)
   Genes: GSTO2

11762. MAR01121_EXP_20, EC 2.5.1.18
   12-keto-LTB4 + GSH -> 12-oxo-c-LTB3  (endoplasmic reticulum)
   Genes: GSTA1

11763. (reversible), EC 2.5.1.18
   12-oxo-c-LTB3 -> 12-keto-LTB4 + GSH  (endoplasmic reticulum)
   Genes: GSTA1

11764. MAR01121_EXP_21, EC 2.5.1.18
   12-keto-LTB4 + GSH -> 12-oxo-c-LTB3  (endoplasmic reticulum)
   Genes: GSTA2

11765. (reversible), EC 2.5.1.18
   12-oxo-c-LTB3 -> 12-keto-LTB4 + GSH  (endoplasmic reticulum)
   Genes: GSTA2

11766. MAR01121_EXP_3, EC 2.5.1.18
   12-keto-LTB4 + GSH -> 12-oxo-c-LTB3  (endoplasmic reticulum)
   Genes: GSTP1

11767. (reversible), EC 2.5.1.18
   12-oxo-c-LTB3 -> 12-keto-LTB4 + GSH  (endoplasmic reticulum)
   Genes: GSTP1

11768. MAR01121_EXP_4, EC 2.5.1.18
   12-keto-LTB4 + GSH -> 12-oxo-c-LTB3  (endoplasmic reticulum)
   Genes: MGST2

11769. (reversible), EC 2.5.1.18
   12-oxo-c-LTB3 -> 12-keto-LTB4 + GSH  (endoplasmic reticulum)
   Genes: MGST2

11770. MAR01121_EXP_5, EC 2.5.1.18
   12-keto-LTB4 + GSH -> 12-oxo-c-LTB3  (endoplasmic reticulum)
   Genes: GSTZ1

11771. (reversible), EC 2.5.1.18
   12-oxo-c-LTB3 -> 12-keto-LTB4 + GSH  (endoplasmic reticulum)
   Genes: GSTZ1

11772. MAR01121_EXP_6, EC 2.5.1.18
   12-keto-LTB4 + GSH -> 12-oxo-c-LTB3  (endoplasmic reticulum)
   Genes: GSTT2B

11773. (reversible), EC 2.5.1.18
   12-oxo-c-LTB3 -> 12-keto-LTB4 + GSH  (endoplasmic reticulum)
   Genes: GSTT2B

11774. MAR01121_EXP_7, EC 2.5.1.18
   12-keto-LTB4 + GSH -> 12-oxo-c-LTB3  (endoplasmic reticulum)
   Genes: GSTM1

11775. (reversible), EC 2.5.1.18
   12-oxo-c-LTB3 -> 12-keto-LTB4 + GSH  (endoplasmic reticulum)
   Genes: GSTM1

11776. MAR01121_EXP_8, EC 2.5.1.18
   12-keto-LTB4 + GSH -> 12-oxo-c-LTB3  (endoplasmic reticulum)
   Genes: GSTM5

11777. (reversible), EC 2.5.1.18
   12-oxo-c-LTB3 -> 12-keto-LTB4 + GSH  (endoplasmic reticulum)
   Genes: GSTM5

11778. MAR01121_EXP_9, EC 2.5.1.18
   12-keto-LTB4 + GSH -> 12-oxo-c-LTB3  (endoplasmic reticulum)
   Genes: GSTM3

11779. (reversible), EC 2.5.1.18
   12-oxo-c-LTB3 -> 12-keto-LTB4 + GSH  (endoplasmic reticulum)
   Genes: GSTM3

11780. MAR01039, EC 1.13.11.31
   12(S)-HPETE + 2 GSH -> 12(S)-HETE + GSSG + H2O  (endoplasmic reticulum)
   Genes: ALOX12

11781. MAR01072_EXP_1, EC 1.14.13.30
   12(S)-HETE + H+ + NADPH + O2 -> 12,20-diHETE + H2O + NADP+  (endoplasmic reticulum)
   Genes: CYP4F11

11782. MAR01072_EXP_2, EC 1.14.13.30
   12(S)-HETE + H+ + NADPH + O2 -> 12,20-diHETE + H2O + NADP+  (endoplasmic reticulum)
   Genes: CYP4F22